EMBL GEMs Helicobacter hepaticus ATCC 51449: Inorganic Ion Transport and Metabolism
Organism: Helicobacter hepaticus ATCC 51449
20 reactions and 7 genes.
The model file names no subsystems; reactions are grouped by the subsystem or pathway that their identifiers have in BiGG, VMH, KEGG or MetaCyc, so a group may be only a fragment of its pathway.

reaction | equation | compartment | EC | gene rule | PMID
Calcium / sodium antiporter (1:1) | Calcium [cytosol] + Sodium [periplasm] <-> Sodium [cytosol] + Calcium [periplasm] | several | - | - | -
Cadmium (+2) transport in via permease (no H+) | Cadmium [periplasm] -> Cadmium [cytosol] | several | - | - | -
Chloride transport out via proton antiport (2:1) (periplasm) | H+ [cytosol] + 2 Chloride [periplasm] -> 2 Chloride [cytosol] + H+ [periplasm] | several | - | - | -
Cobalt transport in via permease (no H+) | Co2+ [periplasm] -> Co2+ [cytosol] | several | - | - | -
Copper transport in via permease (no H+) | Cu2+ [periplasm] -> Cu2+ [cytosol] | several | - | - | -
Cyanide sulfurtransferase (periplasmic) | Hydrogen cyanide + Thiosulfate -> H+ + Sulfite + Thiocyanate | periplasm | 2.8.1.1 | - | -
FMNH2-dependent monooxygenase | Reduced FMN + Isethionic acid + O2 -> FMN + Glycolaldehyde + H+ + H2O + Sulfite | cytosol | 1.14.14.5 | WP_011116055.1 or WP_034325401.1 | -
FMNH2-dependent monooxygenase (methanesulfonate) | Reduced FMN + Methanesulfonate + O2 -> Formaldehyde + FMN + H+ + H2O + Sulfite | cytosol | 1.14.14.5 | WP_011116055.1 or WP_034325401.1 | -
FMNH2-dependent monooxygenase (ethanesulfonate) | Ethanesulfonate + Reduced FMN + O2 -> Acetaldehyde + FMN + H+ + H2O + Sulfite | cytosol | - | WP_011116055.1 or WP_034325401.1 | -
FMNH2-dependent monooxygenase (sulfoacetate) | Reduced FMN + O2 + Sulfoacetate -> FMN + Glyoxylate + H+ + H2O + Sulfite | cytosol | - | WP_011116055.1 or WP_034325401.1 | -
Iron (II) transport via ABC system (periplasm) | ATP [cytosol] + H2O [cytosol] + Fe2+ [periplasm] -> ADP [cytosol] + Fe2+ [cytosol] + H+ [cytosol] + Phosphate [cytosol] | several | - | WP_011115882.1 | -
Magnesium (+2) transport in via diffusion | Magnesium [periplasm] -> Magnesium [cytosol] | several | - | - | -
Molybdate transport via ABC system (periplasm) | ATP [cytosol] + H2O [cytosol] + Molybdate [periplasm] -> ADP [cytosol] + H+ [cytosol] + Molybdate [cytosol] + Phosphate [cytosol] | several | 3.6.3.29 | - | -
Nitrious oxide transport (diffusion) | Nitrous oxide [periplasm] <-> Nitrous oxide [cytosol] | several | - | none (spontaneous) | -
Ammonia reversible transport (periplasm) | Ammonium [periplasm] <-> Ammonium [cytosol] | several | - | none (spontaneous) | -
NO transport (diffusion) | Nitric oxide [periplasm] <-> Nitric oxide [cytosol] | several | - | none (spontaneous) | -
O2 transport via diffusion (periplasm) | O2 [periplasm] <-> O2 [cytosol] | several | - | none (spontaneous) | -
Sulfate transport in via proton symport (periplasm to cytoplasm) | H+ [periplasm] + Sulfate [periplasm] -> H+ [cytosol] + Sulfate [cytosol] | several | - | - | -
Zinc (Zn+2) ABC transporter, efflux (periplasm) | ATP [cytosol] + H2O [cytosol] + Zinc [cytosol] -> ADP [cytosol] + H+ [cytosol] + Phosphate [cytosol] + Zinc [periplasm] | several | 3.6.3.5 | WP_011115428.1 | -
Zinc (Zn+2) transport via ABC system (periplasm) | ATP [cytosol] + H2O [cytosol] + Zinc [periplasm] -> ADP [cytosol] + H+ [cytosol] + Phosphate [cytosol] + Zinc [cytosol] | several | 3.6.3.5 | WP_011116597.1 and WP_011116598.1 and WP_011116599.1 | -

Genes: WP_011116055.1, WP_034325401.1, WP_011115882.1, WP_011115428.1, WP_011116597.1, WP_011116598.1, WP_011116599.1